Pathway: Nucleotide metabolism - Trichophyton benhamiae
KEGG pathway abe01232
Organism: Trichophyton benhamiae (Eukaryotes > Fungi > Ascomycetes > Eurotiomycetes)
Derived from the reference map by orthology, which does not show that the pathway is active here.
Class: Pathway map

Deoxyribonucleotide biosynthesis, ADP/GDP/CDP/UDP => dATP/dGTP/dCTP/dUTP (module M00053, complete in this genome)
Step 1: ADP => dADP. dADP + Thioredoxin disulfide + H2O <=> Thioredoxin + ADP (R02017, EC 1.17.4.1). Catalysed by ribonucleoside-diphosphate reductase subunit M1: ARB_02698; ribonucleoside-diphosphate reductase subunit M2: ARB_03411.
Step 2: dADP <=> dATP. ATP + dADP <=> ADP + dATP (R01137, EC 2.7.4.6). Catalysed by nucleoside-diphosphate kinase: ARB_06844.
Step 3: New starting compound: GDP => dGDP. dGDP + Thioredoxin disulfide + H2O <=> GDP + Thioredoxin (R02019, EC 1.17.4.1). Catalysed by ribonucleoside-diphosphate reductase subunit M1: ARB_02698; ribonucleoside-diphosphate reductase subunit M2: ARB_03411.
Step 4: dGDP <=> dGTP. ATP + dGDP <=> ADP + dGTP (R01857, EC 2.7.4.6). Catalysed by nucleoside-diphosphate kinase: ARB_06844.
Step 5: New starting compound: CDP => dCDP. dCDP + Thioredoxin disulfide + H2O <=> Thioredoxin + CDP (R02024, EC 1.17.4.1). Catalysed by ribonucleoside-diphosphate reductase subunit M1: ARB_02698; ribonucleoside-diphosphate reductase subunit M2: ARB_03411.
Step 6: dCDP <=> dCTP. ATP + dCDP <=> ADP + dCTP (R02326, EC 2.7.4.6). Catalysed by nucleoside-diphosphate kinase: ARB_06844.
Step 7: New starting compound: UDP <=> dUDP. dUDP + Thioredoxin disulfide + H2O <=> Thioredoxin + UDP (R02018, EC 1.17.4.1). Catalysed by ribonucleoside-diphosphate reductase subunit M1: ARB_02698; ribonucleoside-diphosphate reductase subunit M2: ARB_03411.
Step 8: dUDP <=> dUTP. ATP + dUDP <=> ADP + dUTP (R02331, EC 2.7.4.6). Catalysed by nucleoside-diphosphate kinase: ARB_06844.

Pyrimidine deoxyribonucleotide biosynthesis, UDP => dTTP (module M00938, complete in this genome)
Step 1: UDP <=> dUDP. Reaction R02018 (ARB_02698, ARB_03411), as in step 7 of module M00053.
Step 2: dUDP <=> dUTP. Reaction R02331 (ARB_06844), as in step 8 of module M00053.
Step 3: dUTP => dUMP. dUTP + H2O <=> dUMP + Diphosphate (R02100, EC 3.6.1.23). Catalysed by dUTP diphosphatase: ARB_00140, ARB_04555.
Step 4: dUMP => dTMP. dUMP + 5,10-Methylenetetrahydrofolate <=> Dihydrofolate + dTMP (R02101, EC 2.1.1.45). Catalysed by thymidylate synthase: ARB_03572.
Step 5: dTMP => dTDP. ATP + dTMP <=> ADP + dTDP (R02094, EC 2.7.4.9). Catalysed by dTMP kinase: ARB_06849.
Step 6: dTDP <=> dTTP. ATP + dTDP <=> ADP + dTTP (R02093, EC 2.7.4.6). Catalysed by nucleoside-diphosphate kinase: ARB_06844.

Adenine ribonucleotide biosynthesis, IMP => ADP,ATP (module M00049, complete in this genome)
Step 1: IMP => N6-(1,2-Dicarboxyethyl)-AMP. GTP + IMP + L-Aspartate <=> GDP + Orthophosphate + N6-(1,2-Dicarboxyethyl)-AMP (R01135, EC 6.3.4.4). Catalysed by adenylosuccinate synthase: ARB_00056.
Step 2: N6-(1,2-Dicarboxyethyl)-AMP => AMP. N6-(1,2-Dicarboxyethyl)-AMP <=> Fumarate + AMP (R01083, EC 4.3.2.2). Catalysed by adenylosuccinate lyase: ARB_03394.
Step 3: AMP <=> ADP. ATP + AMP <=> 2 ADP (R00127, EC 2.7.4.3). Catalysed by adenylate kinase: ARB_04230; adenylate kinase: ARB_00884. Alternatively: Nucleoside triphosphate + AMP <=> NDP + ADP (R00333, EC 2.7.4.10). Catalysed by nucleoside-triphosphate--adenylate kinase: ARB_04531.
Step 4: ADP <=> ATP. ATP + NDP <=> ADP + Nucleoside triphosphate (R00331, EC 2.7.4.6). Catalysed by nucleoside-diphosphate kinase: ARB_06844.

Guanine ribonucleotide biosynthesis, IMP => GDP,GTP (module M00050, complete in this genome)
Step 1: IMP => Xanthosine 5'-phosphate. IMP + NAD+ + H2O <=> Xanthosine 5'-phosphate + NADH + H+ (R01130, EC 1.1.1.205). Catalysed by IMP dehydrogenase: ARB_00282.
Step 2: Xanthosine 5'-phosphate => GMP. ATP + Xanthosine 5'-phosphate + Ammonia <=> AMP + Diphosphate + GMP (R01230, EC 6.3.5.2). Catalysed by GMP synthase (glutamine-hydrolysing): ARB_02704. Alternatively: ATP + Xanthosine 5'-phosphate + L-Glutamine + H2O <=> AMP + Diphosphate + GMP + L-Glutamate (R01231, EC 6.3.5.2). Catalysed by GMP synthase (glutamine-hydrolysing): ARB_02704.
Step 3: GMP <=> GDP. ATP + GMP <=> ADP + GDP (R00332, EC 2.7.4.8). Catalysed by guanylate kinase: ARB_02611, ARB_02658, ARB_02828.
Step 4: GDP <=> GTP. ATP + GDP <=> ADP + GTP (R00330, EC 2.7.4.6). Catalysed by nucleoside-diphosphate kinase: ARB_06844.

Pyrimidine ribonucleotide biosynthesis, UMP => UDP/UTP,CDP/CTP (module M00052, complete in this genome)
Step 1: UMP <=> UDP. ATP + UMP <=> ADP + UDP (R00158, EC 2.7.4.14). Catalysed by UMP-CMP kinase: ARB_00909.
Step 2: UDP <=> UTP. ATP + UDP <=> ADP + UTP (R00156, EC 2.7.4.6). Catalysed by nucleoside-diphosphate kinase: ARB_06844.
Step 3: UTP => CTP. ATP + UTP + Ammonia <=> ADP + Orthophosphate + CTP (R00571, EC 6.3.4.2). Catalysed by CTP synthase: ARB_04488. Alternatively: ATP + UTP + L-Glutamine + H2O <=> ADP + Orthophosphate + CTP + L-Glutamate (R00573, EC 6.3.4.2). Catalysed by CTP synthase: ARB_04488.
Step 4: CTP <=> CDP. ATP + CDP <=> ADP + CTP (R00570, EC 2.7.4.6). Catalysed by nucleoside-diphosphate kinase: ARB_06844.

Adenine ribonucleotide degradation, AMP => Urate (module M00958, partly present)
Step 1: AMP => IMP. AMP + H2O <=> IMP + Ammonia (R00181, EC 3.5.4.6). Catalysed by AMP deaminase: ARB_06421.
Step 2: IMP => Inosine. IMP + H2O <=> Inosine + Orthophosphate (R01126, EC 3.1.3.99, 3.1.3.-). Catalysed by IMP and pyridine-specific 5'-nucleotidase: ARB_05991.
Step 3: From the substrate of step 1: AMP => Adenosine. Reaction R00183. No gene is listed for this step.
Step 4: Adenosine => Inosine. Adenosine + H2O <=> Inosine + Ammonia (R01560, EC 3.5.4.4). Catalysed by adenosine deaminase CECR1: ARB_06523, ARB_07529.
Step 5: Inosine <=> Hypoxanthine. Reaction R01863. No gene is listed for this step.
Step 6: Hypoxanthine => Xanthine. Hypoxanthine + NAD+ + H2O <=> Xanthine + NADH + H+ (R01768, EC 1.17.1.4). Catalysed by xanthine dehydrogenase/oxidase: ARB_02280. Alternatively: Hypoxanthine + Oxygen + H2O <=> Xanthine + Hydrogen peroxide (R01769, EC 1.17.3.2). Catalysed by xanthine dehydrogenase/oxidase: ARB_02280.
Step 7: Xanthine => Urate. Xanthine + NAD+ + H2O <=> Urate + NADH + H+ (R02103, EC 1.17.1.4). Catalysed by xanthine dehydrogenase/oxidase: ARB_02280. Alternatively: Xanthine + H2O + Oxygen <=> Urate + Hydrogen peroxide (R02107, EC 1.17.3.2). Catalysed by xanthine dehydrogenase/oxidase: ARB_02280.

Further reactions
Guanine => Xanthine. Guanine + H2O <=> Xanthine + Ammonia (R01676, EC 3.5.4.3). Catalysed by guanine deaminase: ARB_06002.
ADP => AMP. ADP + H2O <=> AMP + Orthophosphate (R00122, EC 3.6.1.5). Catalysed by Golgi apyrase: ARB_03010.
Adenine <=> AMP. AMP + Diphosphate <=> Adenine + 5-Phospho-alpha-D-ribose 1-diphosphate (R00190, EC 2.4.2.7). Catalysed by adenine phosphoribosyltransferase: ARB_04654.
GDP => GMP. GDP + H2O <=> GMP + Orthophosphate (R00328, EC 3.6.1.5). Catalysed by Golgi apyrase: ARB_03010.
dGMP => Deoxyguanosine. dGMP + H2O <=> Deoxyguanosine + Orthophosphate (R01968, EC 3.1.3.89). Catalysed by 5'-deoxynucleotidase: ARB_06276.
dGMP <=> dGDP. ATP + dGMP <=> ADP + dGDP (R02090, EC 2.7.4.8). Catalysed by guanylate kinase: ARB_02611, ARB_02658, ARB_02828.
CDP => CMP. CDP + H2O <=> CMP + Orthophosphate (R00514, EC 3.6.1.5). Catalysed by Golgi apyrase: ARB_03010.
Uracil => UMP. UMP + Diphosphate <=> Uracil + 5-Phospho-alpha-D-ribose 1-diphosphate (R00966, EC 2.4.2.9). Catalysed by uracil phosphoribosyltransferase: ARB_03213, ARB_06920.
Uridine => Uracil. Uridine + H2O <=> Uracil + D-Ribose (R01080, EC 3.2.2.3). Catalysed by uridine nucleosidase: ARB_05624.
CMP <=> CDP. ATP + CMP <=> ADP + CDP (R00512, EC 2.7.4.14). Catalysed by UMP-CMP kinase: ARB_00909.
dCMP => dUMP. dCMP + H2O <=> dUMP + Ammonia (R01663, EC 3.5.4.12). Catalysed by dCMP deaminase: ARB_02631.
dUMP => dUDP. ATP + dUMP <=> ADP + dUDP (R02098, EC 2.7.4.9). Catalysed by dTMP kinase: ARB_06849.
dUMP => Deoxyuridine. dUMP + H2O <=> Deoxyuridine + Orthophosphate (R02102, EC 3.1.3.89). Catalysed by 5'-deoxynucleotidase: ARB_06276.
dCMP => Deoxycytidine. dCMP + H2O <=> Deoxycytidine + Orthophosphate (R01664, EC 3.1.3.89). Catalysed by 5'-deoxynucleotidase: ARB_06276.
dCMP <=> dCDP. ATP + dCMP <=> ADP + dCDP (R01665, EC 2.7.4.14). Catalysed by UMP-CMP kinase: ARB_00909.
dTMP => Thymidine. dTMP + H2O <=> Thymidine + Orthophosphate (R01569, EC 3.1.3.89). Catalysed by 5'-deoxynucleotidase: ARB_06276.
dTDP => dTMP. dTDP + H2O <=> dTMP + Orthophosphate (R02092, EC 3.6.1.5). Catalysed by Golgi apyrase: ARB_03010.
dTTP => dTDP. dTTP + H2O <=> dTDP + Orthophosphate (R02095, EC 3.6.1.5). Catalysed by Golgi apyrase: ARB_03010.
dTTP => dTMP. dTTP + H2O <=> dTMP + Diphosphate (R11323, EC 3.6.1.-). Catalysed by nucleoside triphosphate pyrophosphatase: ARB_01823.
Adenosine <=> AMP. ATP + Adenosine <=> ADP + AMP (R00185, EC 2.7.1.20). Catalysed by adenosine kinase: ARB_04061.
ATP => ADP. ATP + H2O <=> ADP + Orthophosphate (R00086, EC 3.6.1.5). Catalysed by Golgi apyrase: ARB_03010.
GTP => GDP. GTP + H2O <=> GDP + Orthophosphate (R00335, EC 3.6.1.5). Catalysed by Golgi apyrase: ARB_03010.
UTP => UDP. UTP + H2O <=> UDP + Orthophosphate (R00159, EC 3.6.1.5). Catalysed by Golgi apyrase: ARB_03010.
UTP => UMP. UTP + H2O <=> UMP + Diphosphate (R00662, EC 3.6.1.-). Catalysed by nucleoside triphosphate pyrophosphatase: ARB_01823.
CTP => CMP. CTP + H2O <=> CMP + Diphosphate (R00515, EC 3.6.1.-). Catalysed by nucleoside triphosphate pyrophosphatase: ARB_01823.
CTP => CDP. CTP + H2O <=> CDP + Orthophosphate (R00569, EC 3.6.1.5). Catalysed by Golgi apyrase: ARB_03010.
XTP => Xanthosine 5'-phosphate. XTP + H2O <=> Xanthosine 5'-phosphate + Diphosphate (R02720, EC 3.6.1.66). Catalysed by XTP/dITP diphosphohydrolase: ARB_00885, ARB_03652.
dIDP <=> dITP. ATP + dIDP <=> ADP + dITP (R03530, EC 2.7.4.6). Catalysed by nucleoside-diphosphate kinase: ARB_06844.
dITP => 2'-Deoxyinosine 5'-phosphate. dITP + H2O <=> 2'-Deoxyinosine 5'-phosphate + Diphosphate (R03531, EC 3.6.1.66). Catalysed by XTP/dITP diphosphohydrolase: ARB_00885, ARB_03652.
2'-Deoxyinosine 5'-phosphate => Deoxyinosine. 2'-Deoxyinosine 5'-phosphate + H2O <=> Deoxyinosine + Orthophosphate (R12958, EC 3.1.3.89). Catalysed by 5'-deoxynucleotidase: ARB_06276.
ITP => IDP. ITP + H2O <=> IDP + Orthophosphate (R00719, EC 3.6.1.5). Catalysed by Golgi apyrase: ARB_03010.
IDP <=> ITP. ATP + IDP <=> ADP + ITP (R00722, EC 2.7.4.6). Catalysed by nucleoside-diphosphate kinase: ARB_06844.
IDP => IMP. IDP + H2O <=> IMP + Orthophosphate (R00961, EC 3.6.1.5). Catalysed by Golgi apyrase: ARB_03010.
dAMP <=> dADP. ATP + dAMP <=> ADP + dADP (R01547, EC 2.7.4.3). Catalysed by adenylate kinase: ARB_04230; adenylate kinase: ARB_00884.
dAMP => Deoxyadenosine. dAMP + H2O <=> Deoxyadenosine + Orthophosphate (R02088, EC 3.1.3.89). Catalysed by 5'-deoxynucleotidase: ARB_06276.
Deoxyadenosine => Deoxyinosine. Deoxyadenosine + H2O <=> Deoxyinosine + Ammonia (R02556, EC 3.5.4.4). Catalysed by adenosine deaminase CECR1: ARB_06523, ARB_07529.

Modules complete in this genome
Adenine ribonucleotide biosynthesis, IMP => ADP,ATP (M00049)
Guanine ribonucleotide biosynthesis, IMP => GDP,GTP (M00050)
Pyrimidine ribonucleotide biosynthesis, UMP => UDP/UTP,CDP/CTP (M00052)
Deoxyribonucleotide biosynthesis, ADP/GDP/CDP/UDP => dATP/dGTP/dCTP/dUTP (M00053)
Pyrimidine deoxyribonucleotide biosynthesis, UDP => dTTP (M00938)
